Glyoxylate and dicarboxylate metabolism in Nocardiopsis dassonvillei subsp. dassonvillei DSM 43111
Subsystem of KBase model GCF_000092985.1, a genome-scale metabolic model of Nocardiopsis dassonvillei subsp. dassonvillei DSM 43111. It holds 16 reactions and 32 genes.
The model file names no subsystems; reactions are grouped by the subsystem or pathway that their identifiers have in BiGG, VMH, KEGG or MetaCyc, so a group may be only a fragment of its pathway.

reaction | equation | compartment | EC | gene rule | PMID
(3R)-3-Hydroxybutanoyl-CoA hydro-lyase | (R)-3-Hydroxybutanoyl-CoA <=> H2O + Crotonyl-CoA | cytosol | 4.2.1.55 | NDAS_RS06675 | -
(R)-Glycerate:NAD+ oxidoreductase | NAD + Glycerate <=> NADH + H+ + Tartronate semialdehyde | cytosol | 1.1.1.60 | NDAS_RS02800 and NDAS_RS03590 | -
hydroxypyruvate aldose-ketose-isomerase | Hydroxypyruvate <=> Tartronate semialdehyde | cytosol | 5.3.1.22 | NDAS_RS03585 and NDAS_RS02795 | -
(R)-Glycerate:NADP+ oxidoreductase | NADP + Glycerate <=> NADPH + H+ + Tartronate semialdehyde | cytosol | 1.1.1.60 | NDAS_RS02800 and NDAS_RS03590 | -
isocitrate glyoxylate-lyase (succinate-forming) | Isocitrate <=> Succinate + Glyoxalate | cytosol | 4.1.3.1 | NDAS_RS07105 | -
aldehyde dehydrogenase (glyoxylate, NAD) | H2O + NAD + Glyoxalate <=> NADH + 2 H+ + Oxalate | cytosol | - | NDAS_RS06640 and NDAS_RS16035 and NDAS_RS01335 and NDAS_RS24115 and NDAS_RS16040 and NDAS_RS16890 and NDAS_RS09550 | -
glyoxylate carboxy-lyase (dimerizing; tartronate-semialdehyde-forming) | 2 Glyoxalate + H+ => CO2 + Tartronate semialdehyde | cytosol | 4.1.1.47 | NDAS_RS03595 | -
4-hydroxy-2-oxoglutarate glyoxylate-lyase (pyruvate-forming) | 4-Hydroxy-2-oxoglutarate <=> Pyruvate + Glyoxalate | cytosol | 4.1.3.16, 4.1.3.42 | NDAS_RS06875 and NDAS_RS16220 and NDAS_RS23390 | -
(R)-3-Hydroxybutanoyl-CoA:NADP+ oxidoreductase | NADP + (R)-3-Hydroxybutanoyl-CoA <=> NADPH + H+ + Acetoacetyl-CoA | cytosol | 1.1.1.36 | NDAS_RS13710 | -
hydrogen-peroxide:hydrogen-peroxide oxidoreductase | 2 H2O2 => 2 H2O + O2 | cytosol | 1.11.1.21, 1.11.1.6 | NDAS_RS09165 and NDAS_RS13365 and NDAS_RS22630 and NDAS_RS00090 | -
tartrate dehydrogenase | NAD + Tartrate <=> NADH + H+ + Oxaloglycolate | cytosol | 1.1.1.93 | NDAS_RS08920 and NDAS_RS04130 | -
meso-Tartaric acid:NAD+ oxidoreductase | NAD + meso-Tartrate <=> NADH + H+ + Oxaloglycolate | cytosol | 1.1.1.93 | NDAS_RS08920 and NDAS_RS04130 | -
10-Formyltetrahydrofolate amidohydrolase | H2O + 10-Formyltetrahydrofolate => Formate + H+ + Tetrahydrofolate | cytosol | 3.5.1.10 | NDAS_RS02100 | -
Formate:NAD+ oxidoreductase | NAD + Formate => NADH + CO2 | cytosol | 1.17.1.9, 1.2.1.2 | (NDAS_RS20335 and NDAS_RS07880) or NDAS_RS00095 or NDAS_RS00100 or NDAS_RS20350 | -
glycolaldehyde:NAD+ oxidoreductase | H2O + NAD + Glycolaldehyde => NADH + 2 H+ + Glycolate | cytosol | 1.2.1.21 | - | -
Glycolate:oxygen 2-oxidoreductase | O2 + Glycolate => H2O2 + Glyoxalate | cytosol | 1.1.3.15 | NDAS_RS03390 and NDAS_RS09935 | -